De Novo Triacylglycerol Biosynthesis TG(i-22:0/14:0/15:0) (SMP0107816, PW108857)

Organism: Rattus norvegicus
Category: Metabolic

Description:
A triglyceride (TG, triacylglycerol, TAG, or triacylglyceride) is an ester derived from glycerol and three fatty acids. Triglycerides are the main constituents of body fat in humans and other animals, as well as vegetable fat. They are also present in the blood to enable the bidirectional transference of adipose fat and blood glucose from the liver, and are a major component of human skin oils (Wikipedia). De novo biosynthesis of triglycerides is also known as the phosphatidic acid pathway, and it is mainly associated with the liver and adipose tissue. All membrane-localized enzymes are coloured dark green in the image. First, dihydroxyacetone phosphate (or glycerone phosphate) from glycolysis is used by the cytosolic enzyme glycerol-3-phosphate dehydrogenase [NAD(+)] to synthesize sn-glycerol 3-phosphate. Second, the mitochondrial outer membrane enzyme glycerol-3-phosphate acyltransferase esterifies an acyl-group to the sn-1 position of sn-glycerol 3-phosphate to form 1-acyl-sn-glycerol 3-phosphate (lysophosphatidic acid or LPA). The next three steps are localized to the endoplasmic reticulum membrane. The enzyme 1-acyl-sn-glycerol-3-phosphate acyltransferase converts LPA into phosphatidic acid (1,2-diacyl-sn-glycerol 3-phosphate) by esterifying an acyl-group to the sn-2 position of the glycerol backbone. Next, magnesium-dependent phosphatidate phosphatase catalyzes the conversion of phosphatidic acid into diacylglycerol. Last, the enzyme diacylglycerol O-acyltransferase synthesizes triacylglycerol from diacylglycerol and a fatty acyl-CoA.

Proteins:
Glycerol-3-phosphate dehydrogenase [NAD(+)] (Gpd1l, D3ZAP9); Glycerol-3-phosphate acyltransferase 2, mitochondrial (Gpat2, D3ZI76); 1-acylglycerol-3-phosphate O-acyltransferase 1; Lipin 2; Diacylglycerol O-acyltransferase 1 (Dgat1, Q9ERM3)

Metabolites:
Coenzyme A; DG(i-22:0/14:0/0:0); Dihydroxyacetone phosphate; Glycerol 3-phosphate; Hydrogen Ion; Isodocosanoyl-CoA; LPA(i-22:0/0:0); NAD; NADH; PA(i-22:0/14:0); Pentadecanoyl-CoA; Phosphate; TG(i-22:0/14:0/15:0); Tetradecanoyl-CoA; Water

Reactions and transport:
1. NADH + Dihydroxyacetone phosphate + Hydrogen Ion => NAD + Glycerol 3-phosphate; enzyme: Glycerol-3-phosphate dehydrogenase [NAD(+)], cytoplasmic (Gpd1l)
2. Isodocosanoyl-CoA + Glycerol 3-phosphate => Coenzyme A + LPA(i-22:0/0:0); enzyme: Glycerol-3-phosphate acyltransferase 2, mitochondrial (Gpat2)
3. Transport: LPA(i-22:0/0:0) [Mitochondrial Outer Membrane] => LPA(i-22:0/0:0) [Endoplasmic Reticulum Membrane]
4. LPA(i-22:0/0:0) + Tetradecanoyl-CoA => Coenzyme A + PA(i-22:0/14:0); enzyme: 1-acylglycerol-3-phosphate O-acyltransferase 1
5. PA(i-22:0/14:0) + Water => DG(i-22:0/14:0/0:0) + Phosphate; enzyme: Lipin 2
6. DG(i-22:0/14:0/0:0) + Pentadecanoyl-CoA => Coenzyme A + TG(i-22:0/14:0/15:0); enzyme: Diacylglycerol O-acyltransferase (Dgat1)

Linked pathways:
Glycolysis via Dihydroxyacetone phosphate